One subsystem of AGORA2 Salmonella enterica subsp enterica serovar Enteritidis str CDC 2010K 1810, a genome-scale metabolic model of Salmonella enterica subsp enterica serovar Enteritidis str CDC 2010K 1810, version 2.01: 36 reactions and 28 genes.

1. Cobinamide adenyltransferase, EC 2.5.1.17
   ATP + Cobinamide + H+ ⇌ Adenosyl cobinamide + triphosphate(5-)  (cytosol)
   Genes: SEEE1810_RS42340

2. Adenosyl cobinamide kinase, EC 2.7.1.156
   Adenosyl cobinamide + ATP → Adenosyl cobinamide phosphate + ADP + H+  (cytosol)
   Genes: SEEE1810_RS28765

3. Adenosyl cobinamide phosphate guanyltransferase, EC 2.7.1.156
   Adenosyl cobinamide phosphate + GTP + H+ → Adenosine-GDP-cobinamide + Diphosphate  (cytosol)
   Genes: 882879.3.960_35.peg

4. Adenosylcobalamin 5-phosphate synthase, EC 3.1.3.73
   Adenosine-GDP-cobinamide + N1-(alpha-D-ribosyl)-5,6-dimethylbenzimidazole → Adenosylcobalamin + GMP + H+  (cytosol)
   Genes: 882879.3.959_37.peg

5. Adenosyl cobinamide kinase (GTP), EC 2.7.1.156
   Adenosyl cobinamide + GTP → Adenosyl cobinamide phosphate + GDP + H+  (cytosol)
   Genes: SEEE1810_RS28765

6. NADH cobIIalamin oxidoreductase, EC 1.16.1.4
   2 Cob(I)alamin + H+ + NAD+ ⇌ 2 Cob(II)alamin + NADH  (cytosol)
   Genes: SEEE1810_RS28940

7. precorrin-3B C17-methyltransferase, EC 2.1.1.131
   S-Adenosyl-L-methionine + cobalt-precorrin 3 → S-Adenosyl-L-homocysteine + cobalt-precorrin 4  (cytosol)
   Genes: 882879.3.969_9.peg or 882879.3.970_9.peg

8. S adenosyl L methionine precorrin 1 C methyltransferase
   S-Adenosyl-L-methionine + Precorrin 1 ⇌ S-Adenosyl-L-homocysteine + dihydrosirohydrochlorin  (cytosol)
   Genes: SEEE1810_RS25555

9. S adenosyl L methionine uroporphyrinogen III C methyltransferase
   S-Adenosyl-L-methionine + Uroporphyrinogen III ⇌ S-Adenosyl-L-homocysteine + H+ + Precorrin 1  (cytosol)
   Genes: SEEE1810_RS25555

10. precorrin-2 C20-methyltransferase, EC 2.1.1.130
   S-Adenosyl-L-methionine + dihydrosirohydrochlorin → S-Adenosyl-L-homocysteine + H+ + Precorrin 3 A  (cytosol)
   Genes: 882879.3.966.peg

11. sirohydrochlorin dehydrogenase (NAD), EC 1.3.1.76, 2.1.1.107
   dihydrosirohydrochlorin + NAD+ → H+ + NADH + sirohydrochlorin  (cytosol)
   Genes: 882879.3.283_1_2.peg or 882879.3.283_1_2.peg

12. sirohydrochlorin cobaltochelatase, irreversible, EC 4.99.1.3
   Co2+ + sirohydrochlorin → cobalt-precorrin 2 + H+  (cytosol)
   Genes: 882879.3.967_3.peg

13. sirohydrochlorin ferrochelatase, EC 2.1.1.107, 1.3.1.76, 4.99.1.4
   Fe2+ + sirohydrochlorin → 3 H+ + Siroheme  (cytosol)
   Genes: SEEE1810_RS28800 or SEEE1810_RS25555

14. precorrin-4 C11-methyltransferase, EC 2.1.1.133
   S-Adenosyl-L-methionine + cobalt-precorrin 4 → S-Adenosyl-L-homocysteine + cobalt-precorrin 5 + H+  (cytosol)

15. precorrin-5 C1-methyltransferase, EC 2.1.1.-
   S-Adenosyl-L-methionine + cobalt-precorrin 5 + H2O → Acetaldehyde + S-Adenosyl-L-homocysteine + cobalt-precorrin 6 + H+  (cytosol)

16. precorrin-6A reductase, EC 1.3.1.54
   cobalt-precorrin 6 + H+ + NADPH → cobalt-dihydro-precorrin 6 + NADP+  (cytosol)
   Genes: 882879.3.968_15.peg

17. precorrin-6Y C5,15-methyltransferase (decarboxylating), EC 2.1.1.132
   2 S-Adenosyl-L-methionine + cobalt-dihydro-precorrin 6 → 2 S-Adenosyl-L-homocysteine + CO2 + cobalt-precorrin 8 + H+  (cytosol)
   Genes: 882879.3.973_21.peg

18. precorrin-8X methylmutase, EC 5.4.1.2
   cobalt-precorrin 8 ⇌ Cobyrinate  (cytosol)
   Genes: 882879.3.975_24.peg

19. Cob(II)yrinate a,c-diamide synthase (glutamine-hydrolysing), EC 6.3.1.-
   2 ATP + Cobyrinate + 2 L-glutamine + H2O → 2 ADP + Cob(II)yrinate a,c diamide + 2 L-glutamate + H+ + Diphosphate  (cytosol)
   Genes: 882879.3.977_27.peg

20. cob(II)yrinic acid a,c-diamide reductase, EC 1.16.8.1
   2 Cob(II)yrinate a,c diamide + NADH → 2 Cob(I)yrinate a,c diamide + H+ + NAD+  (cytosol)

21. cob(I)yrinic acid a,c-diamide adenosyltransferase, EC 2.5.1.17
   ATP + Cob(I)yrinate a,c diamide + H+ → Adenosyl cobyrinate diamide + triphosphate(5-)  (cytosol)
   Genes: 882879.3.3881_31.peg or 882879.3.992_31.peg

22. adenosylcobyric acid synthase (glutamine-hydrolysing), EC 6.3.5.10
   Adenosyl cobyrinate diamide + 4 ATP + 4 L-glutamine + 4 H2O → adenosyl-cobyric acid + 4 ADP + 4 L-glutamate + 4 H+ + 4 phosphate  (cytosol)
   Genes: 882879.3.961.peg

23. adenosylcobinamide-phosphate synthase, EC 6.3.1.10
   adenosyl-cobyric acid + 1-Aminopropan-2-ol + ATP → Adenosyl cobinamide + ADP + H+ + phosphate  (cytosol)
   Genes: 882879.3.1271.peg or 882879.3.960_35.peg

24. adenosylcobinamide-phosphate synthase, EC 6.3.1.10
   adenosyl-cobyric acid + D-1-Aminopropan-2-ol O-phosphate + ATP → Adenosyl cobinamide phosphate + ADP + H+ + phosphate  (cytosol)
   Genes: 882879.3.976_33.peg

25. Precorrin-5 C1-methyltransferase, step 2
   S-Adenosyl-L-methionine + Cobalt-precorrin-5b → S-Adenosyl-L-homocysteine + cobalt-precorrin 6  (cytosol)
   Genes: 882879.3.974_13.peg

26. Oxygen Independent coproporphyrinogen-III oxidase, EC 1.3.99.22
   2 S-Adenosyl-L-methionine + Coproporphyrinogen III → 2 CO2 + 2 5-Deoxyadenosine + 2 L-methionine + Protoporphyrinogen IX  (cytosol)
   Genes: SEEE1810_RS40900

27. protoporphyrinogen oxidase (anaerobic), EC 1.3.3.4
   3 Fumarate + Protoporphyrinogen IX → Protoporphyrin + 3 Succinate  (cytosol)
   Genes: SEEE1810_RS24630

28. L threonine kinase, EC 2.7.1.177
   ATP + L-threonine → ADP + H+ + L-Threonine O-3-phosphate  (cytosol)

29. threonine-phosphate decarboxylase, EC 4.1.1.81
   H+ + L-Threonine O-3-phosphate → D-1-Aminopropan-2-ol O-phosphate + CO2  (cytosol)
   Genes: 882879.3.1922.peg

30. precorrin-3B C17-methyltransferase, EC 2.1.1.131
   S-Adenosyl-L-methionine + Precorrin 3B → S-Adenosyl-L-homocysteine + 3 H+ + Precorrin 4  (cytosol)
   Genes: 882879.3.969_9.peg or 882879.3.970_9.peg

31. precorrin-4 C11-methyltransferase, EC 2.1.1.133
   S-Adenosyl-L-methionine + Precorrin 4 → S-Adenosyl-L-homocysteine + H+ + Precorrin 5  (cytosol)
   Genes: 882879.3.971.peg

32. precorrin-6A reductase, EC 1.3.1.54
   H+ + NADPH + Precorrin 6A → NADP+ + Precorrin 6B  (cytosol)
   Genes: 882879.3.968_15.peg

33. precorrin-6Y C5,15-methyltransferase (decarboxylating), EC 2.1.1.132
   2 S-Adenosyl-L-methionine + Precorrin 6B → 2 S-Adenosyl-L-homocysteine + CO2 + 2 H+ + Precorrin 8  (cytosol)
   Genes: 882879.3.972_17.peg

34. precorrin-8X methylmutase, EC 5.4.1.2
   H+ + Precorrin 8 → Hydrogenobyrinate  (cytosol)
   Genes: 882879.3.975_24.peg

35. Hydrogenobyrinate  <=> Hydrogenobyrinate a,c diamide, EC 6.3.5.9, 6.3.5.11
   2 ATP + 2 L-glutamine + H2O + Hydrogenobyrinate → 2 ADP + 2 L-glutamate + H+ + Hydrogenobyrinate a,c diamide + Diphosphate  (cytosol)
   Genes: 882879.3.977_27.peg

36. alpha-ribazole 5-phosphate phosphatase, EC 3.1.3.-
   N1-(5-Phospho-alpha-D-ribosyl)-5,6-dimethylbenzimidazole + H2O → phosphate + N1-(alpha-D-ribosyl)-5,6-dimethylbenzimidazole  (cytosol)
   Genes: SEEE1810_RS33250

Genes: 882879.3.960_35.peg, 882879.3.1271.peg, 882879.3.976_33.peg, 882879.3.961.peg, SEEE1810_RS28765, 882879.3.959_37.peg, SEEE1810_RS42340, SEEE1810_RS28940, 882879.3.969_9.peg, 882879.3.970_9.peg, 882879.3.974_13.peg, 882879.3.973_21.peg, 882879.3.968_15.peg, 882879.3.975_24.peg, SEEE1810_RS40900, 882879.3.3881_31.peg, 882879.3.992_31.peg, 882879.3.977_27.peg, SEEE1810_RS25555, 882879.3.971.peg, 882879.3.966.peg, 882879.3.972_17.peg, SEEE1810_RS24630, SEEE1810_RS33250, 882879.3.967_3.peg, 882879.3.283_1_2.peg, SEEE1810_RS28800, 882879.3.1922.peg

Subsystem: Vitamin B12 metabolism